One subsystem of Lactobacillus_delbrueckii_subsp_bulgaricus_ATCC_BAA_365 (opencobra/cobratoolbox), a genome-scale metabolic model of Lactobacillus delbrueckii: 11 reactions and 11 genes.

reaction | equation | compartment | EC | gene rule | PMID
L-2-amino-3-oxobutanoate decarboxylation (spontaneous) | H+ + L-2-amino-3-oxobutanoic acid → CO2 + ammonioacetone | cytosol | 1.1.1.381 | - | -
aspartate kinase, irreversible | ATP + L-aspartate(1-) → ADP + 4-Phospho-L-aspartate | cytosol | - | 321956.5.peg.1088 or 321956.5.peg.1402 | -
aspartate-semialdehyde dehydrogenase | NADP+ + phosphate + L-Aspartate 4-semialdehyde ⇌ H+ + NADPH + 4-Phospho-L-aspartate | cytosol | 1.2.1.11 | 321956.5.peg.1087 | -
homoserine dehydrogenase (NADH) | NAD+ + L-homoserine ⇌ H+ + NADH + L-Aspartate 4-semialdehyde | cytosol | - | 321956.5.peg.1089 | -
homoserine dehydrogenase (NADPH) | NADP+ + L-homoserine ⇌ H+ + NADPH + L-Aspartate 4-semialdehyde | cytosol | 1.1.1.3 | 321956.5.peg.1089 | -
homoserine kinase | ATP + L-homoserine → H+ + ADP + O-phosphonato-L-homoserine(2-) | cytosol | 2.7.1.39 | 321956.5.peg.1405 | -
threonine synthase | H2O + O-phosphonato-L-homoserine(2-) → phosphate + L-threonine | cytosol | 4.2.3.1 | 321956.5.peg.1406 | -
3-Phospho-D-glycerateNAD+ 2-oxidoreductase | NAD+ + 3-Phospho-D-glycerate ⇌ H+ + NADH + 3-phosphonatooxypyruvate(3-) | cytosol | - | 321956.5.peg.918 or (321956.7.peg.916 and 321956.7.peg.917) | -
phosphoserine transaminase | L-glutamate(1-) + 3-phosphonatooxypyruvate(3-) → 2-Oxoglutarate + O-Phospho-L-serine | cytosol | 2.6.1.52 | 321956.7.peg.918 and 321956.7.peg.919 | -
phosphoserine phosphatase (L-serine) | H2O + O-Phospho-L-serine → phosphate + L-serine | cytosol | 3.1.3.3 | - | -
glycine hydroxymethyltransferase, reversible | 5,6,7,8-Tetrahydrofolate + L-serine ⇌ H2O + Glycine + 5,10-Methylenetetrahydrofolate | cytosol | 2.1.2.1 | - | -

Genes: 321956.5.peg.1087, 321956.5.peg.1088, 321956.5.peg.1402, 321956.5.peg.1089, 321956.5.peg.1405, 321956.5.peg.918, 321956.7.peg.916, 321956.7.peg.917, 321956.7.peg.918, 321956.7.peg.919, 321956.5.peg.1406

Subsystem: Glycine, serine, alanine and threonine metabolism